One subsystem of Wigglesworthia_glossinidia_endosymbiont_of_Glossina_brevipalpis_SEED_model (yw595/SEED), a genome-scale metabolic model of Wigglesworthia glossinidia endosymbiont of Glossina brevipalpis: 11 reactions and 11 genes.

1. 1-(5-Phosphoribosyl)-5-amino-4-carboxyimidazole:L-aspartate ligase, EC 6.3.2.6
   ATP + L-Aspartate + 5'-Phosphoribosyl-4-carboxy-5-aminoimidazole -> ADP + Phosphate + 2 H+ + SAICAR  (cytosol)
   Genes: peg.328

2. 1-(5'-Phosphoribosyl)-5-amino-4-(N-succinocarboxamide)-imidazole, EC 4.3.2.2
   SAICAR <-> Fumarate + AICAR  (cytosol)
   Genes: peg.101

3. 10-Formyltetrahydrofolate:5'-phosphoribosyl-5-amino-4-, EC 2.1.2.3
   10-Formyltetrahydrofolate + AICAR <-> Tetrahydrofolate + FAICAR  (cytosol)
   Genes: peg.509

4. IMP 1,2-hydrolase (decyclizing), EC 2.1.2.3, 3.5.4.10
   H2O + IMP <-> FAICAR  (cytosol)
   Genes: peg.509

5. ATP:D-ribose-5-phosphate pyrophosphotransferase, EC 2.7.6.1
   ATP + ribose-5-phosphate <-> AMP + PRPP  (cytosol)
   Genes: peg.347

6. 5-Phosphoribosylamine:pyrophosphate phosphoribosyltransferase, EC 2.4.2.14
   H2O + L-Glutamine + PRPP -> PPi + L-Glutamate + 5-Phosphoribosylamine  (cytosol)
   Genes: peg.311

7. 5-Phospho-D-ribosylamine:glycine ligase (ADP-forming), EC 6.3.4.13
   ATP + Glycine + 5-Phosphoribosylamine -> ADP + Phosphate + H+ + GAR  (cytosol)
   Genes: peg.508

8. glycinamide ribonucleotide transformylase, EC 2.1.2.-
   ATP + Formate + GAR -> ADP + Phosphate + H+ + N-Formyl-GAR  (cytosol)
   Genes: peg.289

9. 5'-Phosphoribosylformylglycinamide:L-glutamine amido-ligase, EC 6.3.5.3
   H2O + ATP + L-Glutamine + N-Formyl-GAR -> ADP + Phosphate + L-Glutamate + H+ + 5'-Phosphoribosylformylglycinamidine  (cytosol)
   Genes: peg.135

10. 2-(Formamido)-N1-(5-phosphoribosyl)acetamidine cyclo-ligase, EC 6.3.3.1
   ATP + 5'-Phosphoribosylformylglycinamidine <-> ADP + Phosphate + H+ + AIR  (cytosol)
   Genes: peg.330

11. 1-(5-Phospho-D-ribosyl)-5-amino-4-imidazolecarboxylate carboxy-lyase, EC 4.1.1.21
   H+ + 5'-Phosphoribosyl-4-carboxy-5-aminoimidazole -> CO2 + AIR  (cytosol)
   Genes: peg.243 and peg.244

Genes: peg.135, peg.311, peg.101, peg.328, peg.347, peg.289, peg.330, peg.509, peg.243, peg.244, peg.508

Subsystem: De Novo Purine Biosynthesis